A KEGG organism pathway
Organism: Salmonella enterica subsp. enterica serovar Gallinarum/pullorum RKS5078 (Prokaryotes > Bacteria > Enterobacteria > Salmonella)
Projected from a reference pathway through KEGG orthologs, so not all of it need apply to this organism.

[Reaction sequence 1]
1) L-Glutamine => Carbamoyl phosphate. 2 ATP + L-Glutamine + HCO3- + H2O <=> 2 ADP + Orthophosphate + L-Glutamate + Carbamoyl phosphate (R00575, EC 6.3.5.5). Catalysed by carbamoyl-phosphate synthase large subunit: carB (SPUL_0072); carbamoyl-phosphate synthase small subunit: carA (SPUL_0071).
2) Carbamoyl phosphate => N-Carbamoyl-L-aspartate. Carbamoyl phosphate + L-Aspartate <=> Orthophosphate + N-Carbamoyl-L-aspartate (R01397, EC 2.1.3.2). Catalysed by aspartate carbamoyltransferase catalytic subunit: pyrB (SPUL_4435); aspartate carbamoyltransferase regulatory subunit: pyrI (SPUL_4434).
3) N-Carbamoyl-L-aspartate <=> (S)-Dihydroorotate. (S)-Dihydroorotate + H2O <=> N-Carbamoyl-L-aspartate (R01993, EC 3.5.2.3). Catalysed by dihydroorotase: pyrC (SPUL_0963), SPUL_4418.
4) (S)-Dihydroorotate <=> Orotate. (S)-Dihydroorotate + Quinone <=> Orotate + Hydroquinone (R01868, EC 1.3.5.2). Catalysed by dihydroorotate dehydrogenase: pyrD (SPUL_1997).
5) Orotate + 5-Phospho-alpha-D-ribose 1-diphosphate <=> Orotidine 5'-phosphate. Orotidine 5'-phosphate + Diphosphate <=> Orotate + 5-Phospho-alpha-D-ribose 1-diphosphate (R01870, EC 2.4.2.10). Catalysed by orotate phosphoribosyltransferase: pyrE (SPUL_3831).
6) Orotidine 5'-phosphate => UMP. Orotidine 5'-phosphate <=> UMP + CO2 (R00965, EC 4.1.1.23). Catalysed by orotidine-5'-phosphate decarboxylase: pyrF (SPUL_1517).

[Reaction sequence 2]
1) UDP => dUDP. dUDP + Thioredoxin disulfide + H2O <=> Thioredoxin + UDP (R02018, EC 1.17.4.1). Catalysed by ribonucleoside-diphosphate reductase alpha chain: nrdA (SPUL_0614), nrdE (SPUL_2804); ribonucleoside-diphosphate reductase beta chain: nrdB (SPUL_0613), nrdF (SPUL_2805).
2) dUDP <=> dUTP. ATP + dUDP <=> ADP + dUTP (R02331, EC 2.7.4.6). Catalysed by nucleoside-diphosphate kinase: ndk (SPUL_0352).
3) dUTP => dUMP. dUTP + H2O <=> dUMP + Diphosphate (R02100, EC 3.6.1.23). Catalysed by dUTP diphosphatase: dut (SPUL_3833).
4) dUMP => dTMP. dUMP + 5,10-Methylenetetrahydrofolate <=> Dihydrofolate + dTMP (R02101, EC 2.1.1.45). Catalysed by thymidylate synthase: thyA (SPUL_3010).
5) dTMP => dTDP. ATP + dTMP <=> ADP + dTDP (R02094, EC 2.7.4.9). Catalysed by dTMP kinase: tmk (SPUL_1001).
6) dTDP <=> dTTP. ATP + dTDP <=> ADP + dTTP (R02093, EC 2.7.4.6). Catalysed by nucleoside-diphosphate kinase: ndk.

[Reaction sequence 3]
1) UMP <=> UDP. ATP + UMP <=> ADP + UDP (R00158, EC 2.7.4.22). Catalysed by uridylate kinase: pyrH (SPUL_0237).
2) UDP <=> UTP. ATP + UDP <=> ADP + UTP (R00156, EC 2.7.4.6). Catalysed by nucleoside-diphosphate kinase: ndk.
3) UTP => CTP. ATP + UTP + Ammonia <=> ADP + Orthophosphate + CTP (R00571, EC 6.3.4.2). Catalysed by CTP synthase: pyrG (SPUL_2955). Alternatively: ATP + UTP + L-Glutamine + H2O <=> ADP + Orthophosphate + CTP + L-Glutamate (R00573, EC 6.3.4.2). Catalysed by CTP synthase: pyrG.
4) CTP <=> CDP. ATP + CDP <=> ADP + CTP (R00570, EC 2.7.4.6). Catalysed by nucleoside-diphosphate kinase: ndk.

[Reaction sequence 4]
1) ADP => dADP. dADP + Thioredoxin disulfide + H2O <=> Thioredoxin + ADP (R02017, EC 1.17.4.1). Catalysed by ribonucleoside-diphosphate reductase alpha chain: nrdA, nrdE; ribonucleoside-diphosphate reductase beta chain: nrdB, nrdF.
2) dADP => dATP. ATP + dADP <=> ADP + dATP (R01137, EC 2.7.4.6). Catalysed by nucleoside-diphosphate kinase: ndk.
3) New starting compound: GDP => dGDP. dGDP + Thioredoxin disulfide + H2O <=> GDP + Thioredoxin (R02019, EC 1.17.4.1). Catalysed by ribonucleoside-diphosphate reductase alpha chain: nrdA, nrdE; ribonucleoside-diphosphate reductase beta chain: nrdB, nrdF.
4) dGDP => dGTP. ATP + dGDP <=> ADP + dGTP (R01857, EC 2.7.4.6). Catalysed by nucleoside-diphosphate kinase: ndk.
5) New starting compound: CDP => dCDP. dCDP + Thioredoxin disulfide + H2O <=> Thioredoxin + CDP (R02024, EC 1.17.4.1). Catalysed by ribonucleoside-diphosphate reductase alpha chain: nrdA, nrdE; ribonucleoside-diphosphate reductase beta chain: nrdB, nrdF.
6) dCDP <=> dCTP. ATP + dCDP <=> ADP + dCTP (R02326, EC 2.7.4.6). Catalysed by nucleoside-diphosphate kinase: ndk.
7) New starting compound: UDP => dUDP. Reaction R02018 (nrdA, nrdE, nrdB, nrdF), as in step 1 of reaction sequence 2.
8) dUDP <=> dUTP. Reaction R02331 (ndk), as in step 2 of reaction sequence 2.

[Further reactions]
* Uracil <=> 5,6-Dihydrouracil. 5,6-Dihydrouracil + NAD+ <=> Uracil + NADH + H+ (R00977, EC 1.3.1.1). Catalysed by dihydropyrimidine dehydrogenase (NAD+) subunit PreT: SPUL_0703; dihydropyrimidine dehydrogenase (NAD+) subunit PreA: yeiA (SPUL_0702).
* Thymine <=> (R)-5,6-Dihydrothymine. (R)-5,6-Dihydrothymine + NAD+ <=> Thymine + NADH + H+ (R11026, EC 1.3.1.1). Catalysed by dihydropyrimidine dehydrogenase (NAD+) subunit PreT: SPUL_0703; dihydropyrimidine dehydrogenase (NAD+) subunit PreA: yeiA.
* 3-Oxopropanoate => 3-Hydroxypropanoate. 3-Hydroxypropanoate + NADP+ <=> 3-Oxopropanoate + NADPH + H+ (R09289, EC 1.1.1.-). Catalysed by 3-hydroxy acid dehydrogenase / malonic semialdehyde reductase: ydfG (SPUL_1328).
* Uracil => UMP. UMP + Diphosphate <=> Uracil + 5-Phospho-alpha-D-ribose 1-diphosphate (R00966, EC 2.4.2.9). Catalysed by uracil phosphoribosyltransferase: upp (SPUL_0380).
* UMP => Uridine. UMP + H2O <=> Uridine + Orthophosphate (R00963, EC 3.1.3.5, 3.1.3.-). Catalysed by 5'-nucleotidase: nagD (SPUL_2284); 5'/3'-nucleotidase: surE (SPUL_2926); pyrimidine 5'-nucleotidase: SPUL_4549; 5'-nucleotidase / UDP-sugar diphosphatase: ushA (SPUL_2466).
* Uridine => UMP. ATP + Uridine <=> ADP + UMP (R00964, EC 2.7.1.48). Catalysed by uridine kinase: udk (SPUL_0773).
* UMP => Uracil. UMP + H2O <=> Uracil + D-Ribose 5-phosphate (R12955, EC 3.2.2.10). Catalysed by pyrimidine/purine-5'-nucleotide nucleosidase: SPUL_2977.
* Uridine => UMP. UTP + Uridine <=> UDP + UMP (R00967). Catalysed by uridine kinase: udk.
* Uridine => UMP. GTP + Uridine <=> GDP + UMP (R00968, EC 2.7.1.48). Catalysed by uridine kinase: udk.
* Uridine => UMP. ITP + Uridine <=> IDP + UMP (R00970). Catalysed by uridine kinase: udk.
* Uridine => Uracil. Uridine + H2O <=> Uracil + D-Ribose (R01080, EC 3.2.2.3, 3.2.2.8). Catalysed by pyrimidine-specific ribonucleoside hydrolase: ybeK (SPUL_2299); non-specific riboncleoside hydrolase: rihC (SPUL_0055).
* Uridine <=> Uracil. Uridine + Orthophosphate <=> Uracil + alpha-D-Ribose 1-phosphate (R01876, EC 2.4.2.2, 2.4.2.3). Catalysed by uridine phosphorylase: udp (SPUL_3463); purine/pyrimidine-nucleoside phosphorylase: SPUL_2580.
* Uridine => UMP. dGTP + Uridine <=> dGDP + UMP (R01880). Catalysed by uridine kinase: udk.
* Uridine => UMP. dTTP + Uridine <=> dTDP + UMP (R02097). Catalysed by uridine kinase: udk.
* Uridine => UMP. dCTP + Uridine <=> dCDP + UMP (R02327). Catalysed by uridine kinase: udk.
* Uridine => UMP. dUTP + Uridine <=> dUDP + UMP (R02332). Catalysed by uridine kinase: udk.
* dUMP => dUDP. ATP + dUMP <=> ADP + dUDP (R02098, EC 2.7.4.9). Catalysed by dTMP kinase: tmk.
* dUMP => Deoxyuridine. dUMP + H2O <=> Deoxyuridine + Orthophosphate (R02102, EC 3.1.3.5, 3.1.3.89, 3.1.3.-). Catalysed by 5'-nucleotidase: nagD; 5'/3'-nucleotidase: surE; 5'-deoxynucleotidase: SPUL_0556; pyrimidine 5'-nucleotidase: SPUL_4549; 5'-nucleotidase / UDP-sugar diphosphatase: ushA.
* Deoxyuridine => dUMP. ATP + Deoxyuridine <=> ADP + dUMP (R02099, EC 2.7.1.21). Catalysed by thymidine kinase: tdk (SPUL_1564).
* Deoxyuridine <=> Uracil. Deoxyuridine + Orthophosphate <=> Uracil + 2-Deoxy-D-ribose 1-phosphate (R02484, EC 2.4.2.3, 2.4.2.4). Catalysed by uridine phosphorylase: udp; thymidine phosphorylase: deoA (SPUL_4559).
* dTMP => Thymidine. dTMP + H2O <=> Thymidine + Orthophosphate (R01569, EC 3.1.3.5, 3.1.3.89, 3.1.3.-). Catalysed by 5'-nucleotidase: nagD; 5'/3'-nucleotidase: surE; 5'-deoxynucleotidase: SPUL_0556; pyrimidine 5'-nucleotidase: SPUL_4549; 5'-nucleotidase / UDP-sugar diphosphatase: ushA.
* Thymidine => dTMP. ATP + Thymidine <=> ADP + dTMP (R01567, EC 2.7.1.21). Catalysed by thymidine kinase: tdk.
* dTMP => Thymine. dTMP + H2O <=> Thymine + 2-Deoxy-D-ribose 1-phosphate (R12956, EC 3.2.2.10). Catalysed by pyrimidine/purine-5'-nucleotide nucleosidase: SPUL_2977.
* Thymidine <=> Thymine + 2-Deoxy-D-ribose 1-phosphate. Thymidine + Orthophosphate <=> Thymine + 2-Deoxy-D-ribose 1-phosphate (R01570, EC 2.4.2.2, 2.4.2.4). Catalysed by thymidine phosphorylase: deoA; purine/pyrimidine-nucleoside phosphorylase: SPUL_2580.
* dTTP => dTMP. dTTP + H2O <=> dTMP + Diphosphate (R11323, EC 3.6.1.9, 3.6.1.-). Catalysed by nucleoside triphosphate diphosphatase: SPUL_2956; nucleoside triphosphate pyrophosphatase: SPUL_3381.
* UTP => UMP. UTP + H2O <=> UMP + Diphosphate (R00662, EC 3.6.1.9, 3.6.1.-). Catalysed by nucleoside triphosphate diphosphatase: SPUL_2956; nucleoside triphosphate pyrophosphatase: SPUL_3381; UTP pyrophosphatase: SPUL_3234.
* UTP => dUTP. UTP + Formate <=> dUTP + CO2 + H2O (R11635, EC 1.1.98.6). Catalysed by ribonucleoside-triphosphate reductase (formate): nrdD (SPUL_4425).
* CTP => CMP. CTP + H2O <=> CMP + Diphosphate (R00515, EC 3.6.1.65, 3.6.1.9, 3.6.1.-). Catalysed by nucleoside triphosphate diphosphatase: SPUL_2956; nucleoside triphosphate pyrophosphatase: SPUL_3381; (d)CTP diphosphatase: SPUL_1115.
* CMP => Cytosine. CMP + H2O <=> Cytosine + D-Ribose 5-phosphate (R00510, EC 3.2.2.10). Catalysed by pyrimidine/purine-5'-nucleotide nucleosidase: SPUL_2977.
* Cytosine => Uracil. Cytosine + H2O <=> Uracil + Ammonia (R00974, EC 3.5.4.1). Catalysed by cytosine/creatinine deaminase: SPUL_3344.
* Cytosine <=> Cytidine. Cytidine + Orthophosphate <=> Cytosine + alpha-D-Ribose 1-phosphate (R02296, EC 2.4.2.2). Catalysed by purine/pyrimidine-nucleoside phosphorylase: SPUL_2580.
* Cytidine => CMP. ATP + Cytidine <=> ADP + CMP (R00513, EC 2.7.1.48). Catalysed by uridine kinase: udk.
* CMP => Cytidine. CMP + H2O <=> Cytidine + Orthophosphate (R00511, EC 3.1.3.5, 3.1.3.-). Catalysed by 5'-nucleotidase: nagD; 5'/3'-nucleotidase: surE; pyrimidine 5'-nucleotidase: SPUL_4549; 5'-nucleotidase / UDP-sugar diphosphatase: ushA.
* Cytidine => CMP. UTP + Cytidine <=> UDP + CMP (R00516). Catalysed by uridine kinase: udk.
* CMP <=> CDP. ATP + CMP <=> ADP + CDP (R00512, EC 2.7.4.25). Catalysed by CMP/dCMP kinase: cmk (SPUL_2027).
* dCTP => dCMP. dCTP + H2O <=> dCMP + Diphosphate (R01668, EC 3.6.1.65). Catalysed by (d)CTP diphosphatase: SPUL_1115.
* dCMP => Deoxycytidine. dCMP + H2O <=> Deoxycytidine + Orthophosphate (R01664, EC 3.1.3.5, 3.1.3.89, 3.1.3.-). Catalysed by 5'-nucleotidase: nagD; 5'/3'-nucleotidase: surE; 5'-deoxynucleotidase: SPUL_0556; pyrimidine 5'-nucleotidase: SPUL_4549; 5'-nucleotidase / UDP-sugar diphosphatase: ushA.
* dCMP <=> dCDP. ATP + dCMP <=> ADP + dCDP (R01665, EC 2.7.4.25). Catalysed by CMP/dCMP kinase: cmk.
* 2'-Deoxy-5-hydroxymethylcytidine-5'-diphosphate => 2'-Deoxy-5-hydroxymethylcytidine-5'-triphosphate. 2'-Deoxy-5-hydroxymethylcytidine-5'-diphosphate + ATP <=> 2'-Deoxy-5-hydroxymethylcytidine-5'-triphosphate + ADP (R00139, EC 2.7.4.6). Catalysed by nucleoside-diphosphate kinase: ndk.
* Deoxycytidine => Deoxyuridine. Deoxycytidine + H2O <=> Deoxyuridine + Ammonia (R02485, EC 3.5.4.5). Catalysed by cytidine deaminase: cdd (SPUL_0706).
* dCTP => dUTP. dCTP + H2O <=> dUTP + Ammonia (R02325, EC 3.5.4.13). Catalysed by dCTP deaminase: dcd (SPUL_0774).
* Cytidine => CMP. GTP + Cytidine <=> GDP + CMP (R00517, EC 2.7.1.48). Catalysed by uridine kinase: udk.
* Cytidine => CMP. dATP + Cytidine <=> dADP + CMP (R01548). Catalysed by uridine kinase: udk.
* Cytidine => Uridine. Cytidine + H2O <=> Uridine + Ammonia (R01878, EC 3.5.4.5). Catalysed by cytidine deaminase: cdd.
* Cytidine => CMP. dGTP + Cytidine <=> dGDP + CMP (R02091). Catalysed by uridine kinase: udk.
* Cytidine => Cytosine. Cytidine + H2O <=> Cytosine + D-Ribose (R02137, EC 3.2.2.8). Catalysed by pyrimidine-specific ribonucleoside hydrolase: ybeK; non-specific riboncleoside hydrolase: rihC.
* Cytidine => CMP. dCTP + Cytidine <=> dCDP + CMP (R02371). Catalysed by uridine kinase: udk.
* Cytidine => CMP. dUTP + Cytidine <=> dUDP + CMP (R02372). Catalysed by uridine kinase: udk.
* CTP => dCTP. CTP + Formate <=> dCTP + CO2 + H2O (R11636, EC 1.1.98.6). Catalysed by ribonucleoside-triphosphate reductase (formate): nrdD.
* 5-Methylcytosine => Thymine. 5-Methylcytosine + H2O <=> Thymine + Ammonia (R01411, EC 3.5.4.1). Catalysed by cytosine/creatinine deaminase: SPUL_3344.
* 2',3'-Cyclic UMP => 3'-UMP. 2',3'-Cyclic UMP + H2O <=> 3'-UMP (R03538, EC 3.1.4.16). Catalysed by 2',3'-cyclic-nucleotide 2'-phosphodiesterase / 3'-nucleotidase: cpdB (SPUL_4395).
* 3'-UMP => Uridine. 3'-UMP + H2O <=> Uridine + Orthophosphate (R01877, EC 3.1.3.6). Catalysed by 2',3'-cyclic-nucleotide 2'-phosphodiesterase / 3'-nucleotidase: cpdB; 5'/3'-nucleotidase: surE.
* 2',3'-Cyclic CMP => 3'-CMP. 2',3'-Cyclic CMP + H2O <=> 3'-CMP (R03929, EC 3.1.4.16). Catalysed by 2',3'-cyclic-nucleotide 2'-phosphodiesterase / 3'-nucleotidase: cpdB.
* 3'-CMP => Cytidine. 3'-CMP + H2O <=> Cytidine + Orthophosphate (R02370, EC 3.1.3.6). Catalysed by 2',3'-cyclic-nucleotide 2'-phosphodiesterase / 3'-nucleotidase: cpdB; 5'/3'-nucleotidase: surE.

[Compounds on the reference map, across all species]
UDP; DNA; RNA; CMP; CTP; L-Glutamine; UTP; Urea; beta-Alanine; UMP; Uracil; CDP; 5-Phospho-alpha-D-ribose 1-diphosphate; Carbamoyl phosphate; Thymine; Thymidine; 3-Oxopropanoate; dCMP; Orotate; Uridine; (S)-Dihydroorotate; dTDP; dTMP; dUMP; Cytosine; Malonate; 5,6-Dihydrouracil; N-Carbamoyl-L-aspartate; dCTP; dTTP; dUTP; Cytidine; Deoxyuridine; 2-Deoxy-D-ribose 1-phosphate; dCDP; Barbiturate; Deoxycytidine; 3',5'-Cyclic CMP; 3-Hydroxypropanoate; Orotidine 5'-phosphate; Pseudouridine 5'-phosphate; (R)-3-Amino-2-methylpropanoate; dUDP; 3'-UMP; Carbamate; Pseudouridine; Methylmalonate; 2',3'-Cyclic CMP; 2',3'-Cyclic UMP; 5-Methylcytosine; 3-Ureidopropionate; 5-Hydroxymethyldeoxycytidylate; 5-Methylbarbiturate; 3'-CMP; P1,P4-Bis(5'-uridyl) tetraphosphate; 2'-Deoxy-5-hydroxymethylcytidine-5'-diphosphate; 2'-Deoxy-5-hydroxymethylcytidine-5'-triphosphate; 3-Oxo-3-ureidopropanoate; (Z)-3-Ureidoacrylate peracid; (Z)-3-Peroxyaminoacrylate; Aminoacrylate; Ureidoacrylate; 3-Oxo-3-ureidoisobutyrate; (R)-5,6-Dihydrothymine; (R)-3-Ureidoisobutyrate; 3',5'-Cyclic UMP

The pathway described above: Pyrimidine metabolism - Salmonella enterica subsp. enterica serovar Gallinarum/pullorum RKS5078
KEGG pathway sel00240
Class: Metabolism > Nucleotide metabolism

[Modules complete in this genome]
* De novo pyrimidine biosynthesis, glutamine (+ PRPP) => UMP (M00051)
* Pyrimidine ribonucleotide biosynthesis, UMP => UDP/UTP,CDP/CTP (M00052)
* Deoxyribonucleotide biosynthesis, ADP/GDP/CDP/UDP => dATP/dGTP/dCTP/dUTP (M00053)
* Pyrimidine deoxyribonucleotide biosynthesis, UDP => dTTP (M00938)

[Related pathways]
* Pentose phosphate pathway; Arginine biosynthesis; Alanine, aspartate and glutamate metabolism; Valine, leucine and isoleucine degradation; beta-Alanine metabolism
